Glyoxylate and dicarboxylate metabolism in an organism or community that the file does not name
Subsystem of SRR9205838.asm1 (Gibbons-Lab/2021_microbiome_course_data), a genome-scale metabolic model of an organism or community that the file does not name. It holds 3 reactions and 5 genes.
The model file names no subsystems; reactions are grouped by the subsystem or pathway that their identifiers have in BiGG, VMH, KEGG or MetaCyc, so a group may be only a fragment of its pathway.

1. 2-dehydro-3-deoxy-phosphogluconate aldolase (DDPGA), EC 4.1.3.16, 4.1.3.42
   4 Hydroxy 2 oxoglutarate ⇌ Glyoxylate + Pyruvate  (cytosol)
   Genes: k141_145_368

2. Glyoxylate oxidase (GLXO1)
   Glyoxylate + H2O + Nicotinamide adenine dinucleotide → 2 H+ + Nicotinamide adenine dinucleotide - reduced + Oxalate  (cytosol)
   Genes: k141_143_38

3. (3R)-3-Hydroxybutanoyl-CoA hydro-lyase (HBCHLR), EC 4.2.1.55
   (R)-3-Hydroxybutyryl-CoA ⇌ Crotonoyl-CoA + H2O  (cytosol)
   Genes: k141_113_136 or k141_134_295 or k141_134_69

Genes: k141_145_368, k141_143_38, k141_113_136, k141_134_295, k141_134_69